# Microbial metabolism in diverse environments - Legionella pneumophila 2300/99 Alcoy (serogroup 1) (part 2 of 2)
KEGG pathway lpa01120
Organism: Legionella pneumophila 2300/99 Alcoy (serogroup 1) (Prokaryotes > Bacteria > other Gammaproteobacteria > Legionella)
Genes are placed on KEGG's reference pathway by orthology. The organism may not use every step.

[Further reactions]
2-Oxoglutarate <=> Succinyl-CoA. 2-Oxoglutarate + CoA + NAD+ <=> Succinyl-CoA + CO2 + NADH + H+ (R08549, EC 1.2.1.105). Catalysed by 2-oxoglutarate dehydrogenase E1 component: sucA (lpa_00850); dihydrolipoyl dehydrogenase: lpdA; 2-oxoglutarate dehydrogenase E2 component (dihydrolipoamide succinyltransferase): lpa_00851.
4-Aminobutanoate <=> Succinate semialdehyde. 4-Aminobutanoate + 2-Oxoglutarate <=> Succinate semialdehyde + L-Glutamate (R01648, EC 2.6.1.19). Catalysed by 4-aminobutyrate aminotransferase / (S)-3-amino-2-methylpropionate transaminase / 5-aminovalerate transaminase: gabT.
L-Glutamate <=> L-Glutamyl-tRNA(Glu). tRNA(Glu) + L-Glutamate + ATP <=> L-Glutamyl-tRNA(Glu) + Diphosphate + AMP (R05578, EC 6.1.1.17). Catalysed by glutamyl-tRNA synthetase: glnS (lpa_02766).
L-Glutamyl-tRNA(Glu) <=> (S)-4-Amino-5-oxopentanoate. L-Glutamyl-tRNA(Glu) + NADPH + H+ <=> (S)-4-Amino-5-oxopentanoate + tRNA(Glu) + NADP+ (R04109, EC 1.2.1.70). Catalysed by glutamyl-tRNA reductase: lpa_03345.
(S)-4-Amino-5-oxopentanoate <=> 5-Aminolevulinate. 5-Aminolevulinate <=> (S)-4-Amino-5-oxopentanoate (R02272, EC 5.4.3.8). Catalysed by glutamate-1-semialdehyde 2,1-aminomutase: hemL (lpa_02231).
5-Aminolevulinate <=> Porphobilinogen. 2 5-Aminolevulinate <=> Porphobilinogen + 2 H2O (R00036, EC 4.2.1.24). Catalysed by porphobilinogen synthase: hemB (lpa_02613).
Porphobilinogen <=> Hydroxymethylbilane. 4 Porphobilinogen + H2O <=> Hydroxymethylbilane + 4 Ammonia (R00084, EC 2.5.1.61). Catalysed by hydroxymethylbilane synthase: hemC (lpa_03992).
Hydroxymethylbilane <=> Uroporphyrinogen III. Hydroxymethylbilane <=> Uroporphyrinogen III + H2O (R03165, EC 4.2.1.75). Catalysed by uroporphyrinogen-III synthase: hemD (lpa_03993).
Uroporphyrinogen III <=> Precorrin 2. 2 S-Adenosyl-L-methionine + Uroporphyrinogen III <=> 2 S-Adenosyl-L-homocysteine + Precorrin 2 (R03194, EC 2.1.1.107). Catalysed by uroporphyrin-III C-methyltransferase: hemX (lpa_03994).
D-Fructose 6-phosphate <=> D-Fructose 1,6-bisphosphate. Diphosphate + D-Fructose 6-phosphate <=> Orthophosphate + D-Fructose 1,6-bisphosphate (R00764, EC 2.7.1.90). Catalysed by ATP-dependent phosphofructokinase / diphosphate-dependent phosphofructokinase: pfkA.
D-Ribose 5-phosphate <=> 5-Phospho-alpha-D-ribose 1-diphosphate. ATP + D-Ribose 5-phosphate <=> AMP + 5-Phospho-alpha-D-ribose 1-diphosphate (R01049, EC 2.7.6.1). Catalysed by ribose-phosphate pyrophosphokinase: prsA (lpa_00861), lpa_01559.
D-Lysine <=> 6-Amino-2-oxohexanoate. D-Lysine + 2-Oxo acid <=> 6-Amino-2-oxohexanoate + D-Amino acid (R02851, EC 2.6.1.21). Catalysed by D-alanine transaminase: lpa_02202.
Hydrogen sulfide + O-Acetyl-L-serine <=> Acetate + L-Cysteine. O-Acetyl-L-serine + Hydrogen sulfide <=> L-Cysteine + Acetate (R00897, EC 2.5.1.47). Catalysed by cysteine synthase: lpa_04326.
L-Serine <=> 5,10-Methylenetetrahydromethanopterin. L-Serine + 5,6,7,8-Tetrahydromethanopterin <=> 5,10-Methylenetetrahydromethanopterin + Glycine + H2O (R09099, EC 2.1.2.1). Catalysed by glycine hydroxymethyltransferase: glyA.
2-Phospho-D-glycerate <=> 3-Phospho-D-glycerate (R01518, EC 5.4.2.12). Catalysed by 2,3-bisphosphoglycerate-independent phosphoglycerate mutase: gpmI (lpa_00757).
alpha-D-Glucose 6-phosphate <=> beta-D-Fructose 6-phosphate (R02740, EC 5.3.1.9). Catalysed by glucose-6-phosphate isomerase: pgi.
Homogentisate <=> 4-Maleylacetoacetate. Homogentisate + Oxygen <=> 4-Maleylacetoacetate (R02519, EC 1.13.11.5). Catalysed by homogentisate 1,2-dioxygenase: hmgA (lpa_01917).
4-Maleylacetoacetate <=> 4-Fumarylacetoacetate (R03181, EC 5.2.1.2). Catalysed by maleylacetoacetate isomerase: maiA (lpa_03279).
4-Hydroxybenzoate <=> Phenol. 4-Hydroxybenzoate <=> Phenol + CO2 (R01238, EC 4.1.1.61). Catalysed by flavin prenyltransferase: ubiX (lpa_04191).
Formate <=> CO2. Formate + NAD+ <=> H+ + CO2 + NADH (R00519, EC 1.17.1.9). Catalysed by formate dehydrogenase: lpa_00489.
L-Aspartate 4-semialdehyde <=> (2S,4S)-4-Hydroxy-2,3,4,5-tetrahydrodipicolinate. L-Aspartate 4-semialdehyde + Pyruvate <=> (2S,4S)-4-Hydroxy-2,3,4,5-tetrahydrodipicolinate + H2O (R10147, EC 4.3.3.7). Catalysed by 4-hydroxy-tetrahydrodipicolinate synthase: dapA (lpa_03319).
3-Hydroxypimeloyl-CoA <=> 3-Oxopimeloyl-CoA. 3-Hydroxypimeloyl-CoA + NAD+ <=> 3-Oxopimeloyl-CoA + NADH + H+ (R05305, EC 1.1.1.35). Catalysed by 3-hydroxyacyl-CoA dehydrogenase / enoyl-CoA hydratase / 3-hydroxybutyryl-CoA epimerase: yfcX; 3-hydroxyacyl-CoA dehydrogenase: lpa_01996.
3-Oxopimeloyl-CoA <=> Glutaryl-CoA. 3-Oxopimeloyl-CoA + CoA <=> Glutaryl-CoA + Acetyl-CoA (R05586, EC 2.3.1.16). Catalysed by acetyl-CoA acyltransferase: lpa_01997.
Ammonia <=> L-Glutamine. ATP + L-Glutamate + Ammonia <=> ADP + Orthophosphate + L-Glutamine (R00253, EC 6.3.1.2). Catalysed by glutamine synthetase: glnA (lpa_02011), lpa_03243.
Acrylic acid <=> Acrylamide. Acrylic acid + Ammonia <=> Acrylamide + H2O (R05551, EC 3.5.1.4). Catalysed by amidase: lpa_03372, amiC (lpa_04148).
Ethanol <=> Acetaldehyde. Ethanol + NADP+ <=> Acetaldehyde + NADPH + H+ (R00746, EC 1.1.1.2). Catalysed by alcohol dehydrogenase (NADP+): adhP (lpa_00960).
Ethanol <=> Acetaldehyde. Ethanol + NAD+ <=> Acetaldehyde + NADH + H+ (R00754, EC 1.1.1.1). Catalysed by alcohol dehydrogenase, propanol-preferring: adhP (lpa_03633).
D-Fructose 1-phosphate <=> Glycerone phosphate. D-Fructose 1-phosphate <=> Glycerone phosphate + D-Glyceraldehyde (R02568, EC 4.1.2.13). Catalysed by fructose-bisphosphate aldolase, class I: lpa_00720.
beta-D-Glucose <=> beta-D-Glucose 6-phosphate. ATP + beta-D-Glucose <=> ADP + beta-D-Glucose 6-phosphate (R01600, EC 2.7.1.2). Catalysed by glucokinase: glk (lpa_00654).
alpha-D-Glucose <=> alpha-D-Glucose 6-phosphate. ATP + alpha-D-Glucose <=> ADP + alpha-D-Glucose 6-phosphate (R01786, EC 2.7.1.2). Catalysed by glucokinase: glk.
D-Glucose 1-phosphate <=> alpha-D-Glucose 6-phosphate (R00959, EC 5.4.2.2). Catalysed by phosphomannomutase / phosphoglucomutase: manB (lpa_03622).
myo-Inositol <=> 2,4,6/3,5-Pentahydroxycyclohexanone. myo-Inositol + NAD+ <=> 2,4,6/3,5-Pentahydroxycyclohexanone + NADH + H+ (R01183, EC 1.1.1.18). Catalysed by myo-inositol 2-dehydrogenase / D-chiro-inositol 1-dehydrogenase: lpa_02388.
2,4,6/3,5-Pentahydroxycyclohexanone <=> 3D-3,5/4-Trihydroxycyclohexane-1,2-dione. 2,4,6/3,5-Pentahydroxycyclohexanone <=> 3D-3,5/4-Trihydroxycyclohexane-1,2-dione + H2O (R02782, EC 4.2.1.44). Catalysed by inosose dehydratase: iolE (lpa_02384).
3D-3,5/4-Trihydroxycyclohexane-1,2-dione <=> 5-Deoxy-D-glucuronate. 3D-3,5/4-Trihydroxycyclohexane-1,2-dione + H2O <=> 5-Deoxy-D-glucuronate (R08603, EC 3.7.1.22). Catalysed by 3D-(3,5/4)-trihydroxycyclohexane-1,2-dione acylhydrolase (decyclizing): lpa_02385.
2-Deoxy-5-keto-D-gluconic acid <=> 2-Deoxy-5-keto-D-gluconic acid 6-phosphate. 2-Deoxy-5-keto-D-gluconic acid + ATP <=> 2-Deoxy-5-keto-D-gluconic acid 6-phosphate + ADP (R05661, EC 2.7.1.92). Catalysed by 5-dehydro-2-deoxygluconokinase: lpa_02387.
Benzoyl phosphate <=> Benzoate. Benzoyl phosphate + H2O <=> Benzoate + Orthophosphate (R01421, EC 3.6.1.7). Catalysed by acylphosphatase: acyP (lpa_02719).
Pyridoxamine <=> Pyridoxal. Pyridoxamine + H2O + Oxygen <=> Pyridoxal + Ammonia + Hydrogen peroxide (R01710, EC 1.4.3.5). Catalysed by pyridoxamine 5'-phosphate oxidase: lpa_00854, pdxH (lpa_03063).
Pyridoxine <=> Pyridoxal. Pyridoxine + Oxygen <=> Pyridoxal + Hydrogen peroxide (R01711, EC 1.4.3.5). Catalysed by pyridoxamine 5'-phosphate oxidase: lpa_00854, pdxH.
O-Phospho-L-homoserine <=> L-Threonine. O-Phospho-L-homoserine + H2O <=> L-Threonine + Orthophosphate (R01466, EC 4.2.3.1). Catalysed by threonine synthase: thrC (lpa_02372).
N-Succinyl-LL-2,6-diaminoheptanedioate <=> LL-2,6-Diaminoheptanedioate. N-Succinyl-LL-2,6-diaminoheptanedioate + H2O <=> Succinate + LL-2,6-Diaminoheptanedioate (R02734, EC 3.5.1.18). Catalysed by succinyl-diaminopimelate desuccinylase: dapE (lpa_01341).
LL-2,6-Diaminoheptanedioate <=> meso-2,6-Diaminoheptanedioate (R02735, EC 5.1.1.7). Catalysed by diaminopimelate epimerase: dapF (lpa_00581).
meso-2,6-Diaminoheptanedioate <=> L-Lysine. meso-2,6-Diaminoheptanedioate <=> L-Lysine + CO2 (R00451, EC 4.1.1.20). Catalysed by bifunctional diaminopimelate decarboxylase / aspartate kinase: lysC.
3-Hydroxy-3-(4-methylpent-3-en-1-yl)glutaryl-CoA <=> 7-Methyl-3-oxo-6-octenoyl-CoA. 3-Hydroxy-3-(4-methylpent-3-en-1-yl)glutaryl-CoA <=> 7-Methyl-3-oxo-6-octenoyl-CoA + Acetate (R08090, EC 4.1.3.4). Catalysed by hydroxymethylglutaryl-CoA lyase: leuA (lpa_02643).
7-Methyl-3-oxo-6-octenoyl-CoA <=> 5-Methylhex-4-enoyl-CoA + Acetyl-CoA. 7-Methyl-3-oxo-6-octenoyl-CoA + CoA <=> 5-Methylhex-4-enoyl-CoA + Acetyl-CoA (R08091, EC 2.3.1.16). Catalysed by acetyl-CoA acyltransferase: lpa_01997.
(2E)-5-Methylhexa-2,4-dienoyl-CoA <=> 3-Hydroxy-5-methylhex-4-enoyl-CoA. (2E)-5-Methylhexa-2,4-dienoyl-CoA + H2O <=> 3-Hydroxy-5-methylhex-4-enoyl-CoA (R08093, EC 4.2.1.17). Catalysed by 3-hydroxyacyl-CoA dehydrogenase / enoyl-CoA hydratase / 3-hydroxybutyryl-CoA epimerase: yfcX.
3-Hydroxy-5-methylhex-4-enoyl-CoA <=> 5-Methyl-3-oxo-4-hexenoyl-CoA. 3-Hydroxy-5-methylhex-4-enoyl-CoA + NAD+ <=> 5-Methyl-3-oxo-4-hexenoyl-CoA + NADH + H+ (R08094, EC 1.1.1.35). Catalysed by 3-hydroxyacyl-CoA dehydrogenase / enoyl-CoA hydratase / 3-hydroxybutyryl-CoA epimerase: yfcX.
5-Methyl-3-oxo-4-hexenoyl-CoA <=> 3-Methylcrotonyl-CoA. 5-Methyl-3-oxo-4-hexenoyl-CoA + CoA <=> 3-Methylcrotonyl-CoA + Acetyl-CoA (R08095, EC 2.3.1.16). Catalysed by acetyl-CoA acyltransferase: lpa_01997.
4-Hydroxyphenylglyoxylate <=> 4-Hydroxybenzaldehyde. 4-Hydroxyphenylglyoxylate <=> 4-Hydroxybenzaldehyde + CO2 (R02672, EC 4.1.1.7). Catalysed by benzoylformate decarboxylase: lpa_00417.
O-Phospho-L-serine <=> 3-Phosphonooxypyruvate. O-Phospho-L-serine + 2-Oxoglutarate <=> 3-Phosphonooxypyruvate + L-Glutamate (R04173, EC 2.6.1.52). Catalysed by phosphoserine aminotransferase: serC (lpa_02081).
2,3,4,5-Tetrahydrodipicolinate <=> (2S,4S)-4-Hydroxy-2,3,4,5-tetrahydrodipicolinate. 2,3,4,5-Tetrahydrodipicolinate + NAD+ + H2O <=> (2S,4S)-4-Hydroxy-2,3,4,5-tetrahydrodipicolinate + NADH + H+ (R04198, EC 1.17.1.8). Catalysed by 4-hydroxy-tetrahydrodipicolinate reductase: dapB (lpa_00195).
2,3,4,5-Tetrahydrodipicolinate <=> (2S,4S)-4-Hydroxy-2,3,4,5-tetrahydrodipicolinate. 2,3,4,5-Tetrahydrodipicolinate + NADP+ + H2O <=> (2S,4S)-4-Hydroxy-2,3,4,5-tetrahydrodipicolinate + NADPH + H+ (R04199, EC 1.17.1.8). Catalysed by 4-hydroxy-tetrahydrodipicolinate reductase: dapB.
Protoanemonin <=> cis-Acetylacrylate. Protoanemonin + H2O <=> cis-Acetylacrylate (R05510, EC 3.1.1.45). Catalysed by carboxymethylenebutenolidase: lpa_02362.
2,3,4,5-Tetrahydrodipicolinate <=> N-Succinyl-2-L-amino-6-oxoheptanedioate. Succinyl-CoA + 2,3,4,5-Tetrahydrodipicolinate + H2O <=> CoA + N-Succinyl-2-L-amino-6-oxoheptanedioate (R04365, EC 2.3.1.117). Catalysed by 2,3,4,5-tetrahydropyridine-2,6-dicarboxylate N-succinyltransferase: dapD (lpa_01342).
N-Succinyl-LL-2,6-diaminoheptanedioate <=> N-Succinyl-2-L-amino-6-oxoheptanedioate. N-Succinyl-LL-2,6-diaminoheptanedioate + 2-Oxoglutarate <=> N-Succinyl-2-L-amino-6-oxoheptanedioate + L-Glutamate (R04475, EC 2.6.1.17). Catalysed by acetylornithine/N-succinyldiaminopimelate aminotransferase: argD (lpa_04351).
cis-4-Carboxymethylenebut-2-en-4-olide <=> 2-Maleylacetate. cis-4-Carboxymethylenebut-2-en-4-olide + H2O <=> 2-Maleylacetate (R03893, EC 3.1.1.45). Catalysed by carboxymethylenebutenolidase: lpa_02362.
trans-3-Chloro-2-propene-1-ol <=> trans-3-Chloroallyl aldehyde. trans-3-Chloro-2-propene-1-ol + NAD+ <=> trans-3-Chloroallyl aldehyde + NADH + H+ (R05233, EC 1.1.1.1). Catalysed by alcohol dehydrogenase, propanol-preferring: adhP.
cis-3-Chloro-2-propene-1-ol <=> cis-3-Chloroallyl aldehyde. cis-3-Chloro-2-propene-1-ol + NAD+ <=> cis-3-Chloroallyl aldehyde + NADH + H+ (R05234, EC 1.1.1.1). Catalysed by alcohol dehydrogenase, propanol-preferring: adhP.
Benzoylacetyl-CoA <=> Benzoyl-CoA. Benzoylacetyl-CoA + CoA <=> Benzoyl-CoA + Acetyl-CoA (R05506, EC 2.3.1.16). Catalysed by acetyl-CoA acyltransferase: lpa_01997.
cis-2-Chloro-4-carboxymethylenebut-2-en-1,4-olide <=> 2-Chloromaleylacetate. cis-2-Chloro-4-carboxymethylenebut-2-en-1,4-olide + H2O <=> 2-Chloromaleylacetate (R05511, EC 3.1.1.45). Catalysed by carboxymethylenebutenolidase: lpa_02362.
trans-4-Carboxymethylenebut-2-en-4-olide <=> 2-Maleylacetate. trans-4-Carboxymethylenebut-2-en-4-olide + H2O <=> 2-Maleylacetate (R06838, EC 3.1.1.45). Catalysed by carboxymethylenebutenolidase: lpa_02362.
2,5-Dichloro-carboxymethylenebut-2-en-4-olide <=> 2,5-Dichloro-4-oxohex-2-enedioate. 2,5-Dichloro-carboxymethylenebut-2-en-4-olide + H2O <=> 2,5-Dichloro-4-oxohex-2-enedioate (R06835, EC 3.1.1.45). Catalysed by carboxymethylenebutenolidase: lpa_02362.
1-Hydroxymethylnaphthalene <=> 1-Naphthaldehyde. 1-Hydroxymethylnaphthalene + NAD+ <=> 1-Naphthaldehyde + NADH + H+ (R06917, EC 1.1.1.1). Catalysed by alcohol dehydrogenase, propanol-preferring: adhP.
(2-Naphthyl)methanol <=> 2-Naphthaldehyde. (2-Naphthyl)methanol + NAD+ <=> 2-Naphthaldehyde + NADH + H+ (R06927, EC 1.1.1.1). Catalysed by alcohol dehydrogenase, propanol-preferring: adhP.
2-Phenylacetamide <=> Phenylacetic acid. 2-Phenylacetamide + H2O <=> Phenylacetic acid + Ammonia (R02540, EC 3.5.1.4). Catalysed by amidase: lpa_03372, amiC.
alpha-Oxo-benzeneacetic acid <=> Benzaldehyde. alpha-Oxo-benzeneacetic acid <=> Benzaldehyde + CO2 (R01764, EC 4.1.1.7). Catalysed by benzoylformate decarboxylase: lpa_00417.
Benzamide <=> Benzoate. Benzamide + H2O <=> Benzoate + Ammonia (R05590, EC 3.5.1.4). Catalysed by amidase: lpa_03372, amiC.
Trinitrotoluene <=> 4-Hydroxylamino-2,6-dinitrotoluene. Trinitrotoluene + 2 NADPH + 2 H+ <=> 4-Hydroxylamino-2,6-dinitrotoluene + 2 NADP+ + H2O (R08014, EC 1.-.-.-). Catalysed by N-ethylmaleimide reductase: lpa_03971.
Trinitrotoluene <=> 4-Hydroxylamino-2,6-dinitrotoluene. Trinitrotoluene + 2 NADH + 2 H+ <=> 4-Hydroxylamino-2,6-dinitrotoluene + 2 NAD+ + H2O (R08017, EC 1.-.-.-). Catalysed by N-ethylmaleimide reductase: lpa_03971.
Trinitrotoluene <=> 2-Hydroxylamino-4,6-dinitrotoluene. Trinitrotoluene + 2 NADH + 2 H+ <=> 2-Hydroxylamino-4,6-dinitrotoluene + 2 NAD+ + H2O (R08042, EC 1.-.-.-). Catalysed by N-ethylmaleimide reductase: lpa_03971.
Links (R)-(+)-Citronellal and Citronellate. (R)-(+)-Citronellal + NAD+ + H2O <=> Citronellate + NADH + H+ (R08087, EC 1.2.1.-). Catalysed by citronellol/citronellal dehydrogenase: lpa_02034.
Links (S)-(-)-Citronellal and Citronellate. (S)-(-)-Citronellal + NAD+ + H2O <=> Citronellate + NADH + H+ (R08096, EC 1.2.1.-). Catalysed by citronellol/citronellal dehydrogenase: lpa_02034.
5-Fluoromuconolactone <=> 2-Maleylacetate. 5-Fluoromuconolactone + H2O <=> 2-Maleylacetate + Hydrofluoric acid (R08120, EC 3.1.1.45). Catalysed by carboxymethylenebutenolidase: lpa_02362.
4-Fluoromuconolactone <=> 2-Maleylacetate. 4-Fluoromuconolactone + H2O <=> 2-Maleylacetate + Hydrofluoric acid (R08121, EC 3.1.1.45). Catalysed by carboxymethylenebutenolidase: lpa_02362.
2,3,5-Trichlorodienelactone <=> 2,3,5-Trichloromaleylacetate. 2,3,5-Trichlorodienelactone + H2O <=> 2,3,5-Trichloromaleylacetate (R09136, EC 3.1.1.45). Catalysed by carboxymethylenebutenolidase: lpa_02362.
3-Chloro-2-methyldienelactone <=> 3-Chloro-2-methylmaleylacetate. 3-Chloro-2-methyldienelactone + H2O <=> 3-Chloro-2-methylmaleylacetate (R09220, EC 3.1.1.45). Catalysed by carboxymethylenebutenolidase: lpa_02362.
2-Chloro-5-methyl-cis-dienelactone <=> 2-Chloro-5-methylmaleylacetate. 2-Chloro-5-methyl-cis-dienelactone + H2O <=> 2-Chloro-5-methylmaleylacetate (R09222, EC 3.1.1.45). Catalysed by carboxymethylenebutenolidase: lpa_02362.
1D-chiro-Inositol <=> 1-Keto-D-chiro-inositol. 1D-chiro-Inositol + NAD+ <=> 1-Keto-D-chiro-inositol + NADH + H+ (R09951, EC 1.1.1.369). Catalysed by myo-inositol 2-dehydrogenase / D-chiro-inositol 1-dehydrogenase: lpa_02388.
Links beta-Citronellol and (R)-(+)-Citronellal. beta-Citronellol + NAD+ <=> (R)-(+)-Citronellal + NADH + H+ (R10125, EC 1.1.1.-). Catalysed by citronellol/citronellal dehydrogenase: lpa_02034.
Links (-)-Citronellol and (S)-(-)-Citronellal. (-)-Citronellol + NAD+ <=> (S)-(-)-Citronellal + NADH + H+ (R10126, EC 1.1.1.-). Catalysed by citronellol/citronellal dehydrogenase: lpa_02034.
3,24-Dioxocholest-4-en-26-oyl-CoA <=> 3-Oxochol-4-en-24-oyl-CoA. 3,24-Dioxocholest-4-en-26-oyl-CoA + CoA <=> 3-Oxochol-4-en-24-oyl-CoA + Propanoyl-CoA (R13467, EC 2.3.1.16). Catalysed by acetyl-CoA acyltransferase: lpa_01997.
3,22-Dioxochol-4-en-24-oyl-CoA <=> 3-Oxopregnene-20-carboxyl-CoA. 3,22-Dioxochol-4-en-24-oyl-CoA + CoA <=> 3-Oxopregnene-20-carboxyl-CoA + Acetyl-CoA (R13471, EC 2.3.1.16). Catalysed by acetyl-CoA acyltransferase: lpa_01997.
3-[(3aS,4S,5R,7aS)-5-Hydroxy-7a-methyl-1-oxooctahydro-1H-inden-4-yl]-3-oxopropanoyl-CoA <=> (3aS,4S,5R,7aS)-5-Hydroxy-7a-methyl-1-oxooctahydro-1H-indene-4-carboxyl-CoA + Acetyl-CoA. 3-[(3aS,4S,5R,7aS)-5-Hydroxy-7a-methyl-1-oxooctahydro-1H-inden-4-yl]-3-oxopropanoyl-CoA + CoA <=> (3aS,4S,5R,7aS)-5-Hydroxy-7a-methyl-1-oxooctahydro-1H-indene-4-carboxyl-CoA + Acetyl-CoA (R13479, EC 2.3.1.16). Catalysed by acetyl-CoA acyltransferase: lpa_01997.
9-Carboxy-6-methyl-3,7-dioxononanoyl-CoA <=> 7-Carboxy-4-methyl-5-oxoheptanoyl-CoA. 9-Carboxy-6-methyl-3,7-dioxononanoyl-CoA + CoA <=> 7-Carboxy-4-methyl-5-oxoheptanoyl-CoA + Acetyl-CoA (R13483, EC 2.3.1.16). Catalysed by acetyl-CoA acyltransferase: lpa_01997.

[Other genes on the map]
lpa_01415: LidA [K15481]

[Modules complete in this genome]
Entner-Doudoroff pathway, glucose-6P => glyceraldehyde-3P + pyruvate (M00008)
Phosphate acetyltransferase-acetate kinase pathway, acetyl-CoA => acetate (M00579)
CAM (Crassulacean acid metabolism), dark (M00168)
Methylcitrate cycle (M00982)
